glutathione degradation (DUG pathway-yeast) in [Clostridium] innocuum
Subsystem of Clostridium_innocuum_HFG2 (aitorres2/Analysis-of-Metabolic-Interactions-in-a-Synthetic-Consortium-Including-Butyrogenic-Gut-Microbes), a genome-scale metabolic model of [Clostridium] innocuum. It holds 13 reactions and 2 genes.

1. glutathione gamma-glutamylaminopeptidase (rxn00350_c0), EC 3.4.19.13
   H2O + GSH → L-Glutamate + Cys-Gly  (cytosol)
   Genes: contig_43_187964_186423

2. L-alanyl-gamma-L-glutamate peptidase (rxn08775_c0), EC 3.4.13.18
   H2O + L-alanine-L-glutamate ⇌ L-Glutamate + L-Alanine  (cytosol)
   Genes: contig_37_2373_3767

3. L-cysteinylglycine dipeptidase (rxn00650_c0), EC 3.4.13.18
   H2O + Cys-Gly → Glycine + L-Cysteine  (cytosol)
   Genes: contig_37_2373_3767

4. Nalpha-(beta-alanyl)-L-histidine hydrolase (rxn00865_c0), EC 3.4.13.18
   H2O + Carnosine ⇌ beta-Alanine + L-Histidine  (cytosol)
   Genes: contig_37_2373_3767

5. alpha-Aminobutyryl histidine hydrolase (rxn01464_c0), EC 3.4.13.18
   H2O + Homocarnosine ⇌ L-Histidine + GABA  (cytosol)
   Genes: contig_37_2373_3767

6. aminopeptidase (rxn12633_c0), EC 3.4.13.18
   H2O + ala-L-asp-L → L-Aspartate + L-Alanine  (cytosol)
   Genes: contig_37_2373_3767

7. aminopeptidase (rxn12635_c0), EC 3.4.13.18
   H2O + Gly-Met → L-Methionine + Glycine  (cytosol)
   Genes: contig_37_2373_3767

8. aminopeptidase (rxn12637_c0), EC 3.4.13.18
   H2O + gly-asp-L → L-Aspartate + Glycine  (cytosol)
   Genes: contig_37_2373_3767

9. aminopeptidase (rxn12639_c0), EC 3.4.13.18
   H2O + Ala-Gln → L-Glutamine + L-Alanine  (cytosol)
   Genes: contig_37_2373_3767

10. aminopeptidase (rxn12641_c0), EC 3.4.13.18
   H2O + L-alanylglycine → L-Alanine + Glycine  (cytosol)
   Genes: contig_37_2373_3767

11. aminopeptidase (rxn12642_c0), EC 3.4.13.18
   H2O + Ala-His → L-Alanine + L-Histidine  (cytosol)
   Genes: contig_37_2373_3767

12. aminopeptidase (rxn12643_c0), EC 3.4.13.18
   H2O + Ala-Leu → L-Alanine + L-Leucine  (cytosol)
   Genes: contig_37_2373_3767

13. aminopeptidase (rxn12646_c0), EC 3.4.13.18
   H2O + Gly-Gln → L-Glutamine + Glycine  (cytosol)
   Genes: contig_37_2373_3767